One subsystem of AGORA2 Enterococcus faecalis TX0102, a genome-scale metabolic model of Enterococcus faecalis TX0102, version 2.01: 24 reactions and 41 genes.

reaction | equation | compartment | EC | gene rule | PMID
5-deoxyadenosine nuclosidase | 5-Deoxyadenosine + H2O → 5-deoxyribose + Adenine | cytosol | - | - | -
Adenosylmethionine Decarboxylase | S-Adenosyl-L-methionine + H+ → S-Adenosylmethioninamine + CO2 | cytosol | 4.1.1.50 | - | -
Agmantine deiminase | agmatinium(2+) + H2O → N-Carbamoylputrescine + Ammonium | cytosol | 3.5.3.12 | HMPREF9504_RS14005 or WP_002364800.1 | -
Arginine deiminase | L-arginine + H2O → L-citrulline + Ammonium | cytosol | 3.5.3.6 | (HMPREF9504_RS11250 or WP_002356129.1) or (WP_002356129.1 or HMPREF9504_RS11250) | -
Carbamate kinase | ATP + CO2 + Ammonium ⇌ ADP + Carbamoyl phosphate + 2 H+ | cytosol | 2.7.2.2 | HMPREF9504_RS16300 or HMPREF9504_RS14010 or HMPREF9504_RS08735 or WP_002355590.1 or HMPREF9504_RS11260 or WP_002356592.1 | -
N-acetylornithine carbamoyltransferase | N(2)-acetyl-L-ornithine + Carbamoyl phosphate → N-Acetyl-L-citrulline + phosphate | cytosol | 2.1.3.9 | HMPREF9504_RS06245 or WP_002357564.1 | -
L-Erythro-4-Hydroxyglutamate:2-Oxoglutarate Aminotransferase | 2-Oxoglutarate + erythro-4-hydroxy-L-glutamate(1-) → 4-hydroxy-2-oxoglutarate(2-) + L-glutamate | cytosol | 2.6.1.1 | HMPREF9504_RS12715 or WP_002355768.1 or WP_002356794.1 or HMPREF9504_RS15365 or HMPREF9504_RS11305 | -
2-dehydro-3-deoxy-phosphogluconate aldolase | 4-hydroxy-2-oxoglutarate(2-) ⇌ glyoxylate + Pyruvate | cytosol | 4.1.2.14 | ((HMPREF9504_RS08920 or HMPREF9504_RS14545 or HMPREF9504_RS04155) and (HMPREF9504_RS14545 or HMPREF9504_RS08920 or HMPREF9504_RS04155)) or (HMPREF9504_RS08920 or HMPREF9504_RS14545 or HMPREF9504_RS04155) | -
glutamate 5-kinase | ATP + L-glutamate → ADP + L-Glutamate 5-phosphate | cytosol | 2.7.2.11 | 749501.3.1507.peg | -
Glutamate-5-semialdehyde dehydrogenase, reversible | L-Glutamate 5-phosphate + H+ + NADPH ⇌ L-Glutamate 5-semialdehyde + NADP+ + phosphate | cytosol | 1.2.1.41 | 749501.3.1506.peg | -
ornithine transacetylase | N(2)-acetyl-L-ornithine + L-glutamate ⇌ N-acetyl-L-glutamate(2-) + Ornithine | cytosol | 2.3.1.35 | 749501.3.2261_17.peg or 749501.3.2571_17.peg | -
L-Arginine:glycine amidinotransferase | 4-Aminobutanoate + L-arginine ⇌ 4-Guanidinobutanoate + Ornithine | cytosol | - | HMPREF9504_RS13300 | -
4-Guanidinobutanoate amidinohydrolase | 4-Guanidinobutanoate + H2O ⇌ 4-Aminobutanoate + Urea | cytosol | - | HMPREF9504_RS08755 or HMPREF9504_RS13155 or HMPREF9504_RS08700 or HMPREF9504_RS13150 | -
ornithine cyclodeaminase | Ornithine → Ammonium + L-proline | cytosol | 4.3.1.12 | 749501.3.1582.peg or 749501.3.1988.peg | -
L-ProlineNADP+ 5-oxidoreductase | NADP+ + L-proline ⇌ 1-Pyrroline-5-carboxylate + 2 H+ + NADPH | cytosol | 1.5.1.2 | HMPREF9504_RS15795 or HMPREF9504_RS12380 or WP_002356728.1 or WP_002355848.1 | -
L-ProlineNAD+ 5-Oxidoreductase | NAD+ + L-proline → 1-Pyrroline-5-carboxylate + 2 H+ + NADH | cytosol | 1.5.1.2, 1.5.99.8 | WP_002355848.1 or WP_002356728.1 or HMPREF9504_RS15795 or HMPREF9504_RS12380 | -
ornithine transaminase | 2-Oxoglutarate + Ornithine → L-Glutamate 5-semialdehyde + L-glutamate | cytosol | 2.6.1.13 | - | -
gamma-glutamyl-gamma aminobutyric acid dehydrogenase | gamma-glutamyl-gamma-butyraldehyde + H2O + NADP+ ⇌ gamma-glutamyl-gamma aminobutyric acid + 2 H+ + NADPH | cytosol | 1.2.1.- | WP_002381968.1 or HMPREF9504_RS04025 | -
Gamma-glutamyl-gamma aminobutyric acid dehydrogenase, NAD | gamma-glutamyl-gamma-butyraldehyde + H2O + NAD+ ⇌ gamma-glutamyl-gamma aminobutyric acid + 2 H+ + NADH | cytosol | 1.2.1.- | HMPREF9504_RS04025 or WP_002381968.1 | -
Glutathionylspermidine amidase | Glutathionylspermidine + H2O → Reduced glutathione + Spermidine | cytosol | 3.5.1.78 | WP_002392493.1 | -
Spermidine:putrescine 4-aminobutyltransferase | Putrescine + Spermidine ⇌ trimethylenediaminium + Homospermidine | cytosol | - | WP_002385118.1 or WP_002355205.1 | -
Putrescine:putrescine 4-aminobutyltransferase (ammonia-forming) | 2 Putrescine ⇌ Homospermidine + Ammonium | cytosol | - | WP_002355205.1 or WP_002385118.1 | -
methylthioadenosine nucleosidase | 5-Methylthioadenosine + H2O → 5-Methylthio-D-ribose + Adenine | cytosol | 3.2.2.16 | HMPREF9504_RS16850 and HMPREF9504_RS16850 | -
Succinylarginine dihydrolase | 2 H2O + 2 H+ + N2-Succinyl-L-arginine → CO2 + 2 Ammonium + N2-Succinyl-L-ornithine | cytosol | 2.6.1.69 | WP_002356129.1 or HMPREF9504_RS11250 | -

Genes: HMPREF9504_RS08755, HMPREF9504_RS13155, HMPREF9504_RS08700, HMPREF9504_RS13150, HMPREF9504_RS06245, WP_002357564.1, HMPREF9504_RS14005, WP_002364800.1, HMPREF9504_RS13300, HMPREF9504_RS11250, WP_002356129.1, HMPREF9504_RS16300, HMPREF9504_RS14010, HMPREF9504_RS08735, WP_002355590.1, HMPREF9504_RS11260, WP_002356592.1, HMPREF9504_RS08920, HMPREF9504_RS14545, HMPREF9504_RS04155, HMPREF9504_RS12715, WP_002355768.1, WP_002356794.1, HMPREF9504_RS15365, HMPREF9504_RS11305, 749501.3.1506.peg, WP_002381968.1, HMPREF9504_RS04025, 749501.3.1507.peg, WP_002392493.1, HMPREF9504_RS16850, 749501.3.1582.peg, 749501.3.1988.peg, 749501.3.2261_17.peg, 749501.3.2571_17.peg, HMPREF9504_RS15795, HMPREF9504_RS12380, WP_002356728.1, WP_002355848.1, WP_002385118.1, WP_002355205.1

Subsystem: Arginine and proline metabolism